Glutathione metabolism in Enterococcus faecium VAN 342
Subsystem of AGORA2 Enterococcus faecium VAN 342, a genome-scale metabolic model of Enterococcus faecium VAN 342, version 2.01. It holds 4 reactions and 5 genes.

- L-cysteinylglycine + Water => L-cysteine + Glycine in the cytosol. Alanyl Aminopeptidase (Cys-Gly) (EC 3.4.11.1, 3.4.11.2, 3.4.11.23, 3.4.13.-, 3.4.13.18), encoded by SKY_RS10165 or SKY_RS06505 or SKY_RS12480. Rhea 28786; KEGG R00899; MetaNetX MNXR95828.
- ATP + L-cysteine + L-glutamate => ADP + gamma-L-Glutamyl-L-cysteine + proton + hydrogenphosphate in the cytosol. Gamma-Glutamylcysteine Synthetase (EC 6.3.2.2), encoded by SKY_RS04035. Rhea 13288; KEGG R00894; MetaNetX MNXR100074.
- ATP + gamma-L-Glutamyl-L-cysteine + Glycine => ADP + Reduced glutathione + proton + hydrogenphosphate in the cytosol. Glutathione Synthetase (EC 6.3.2.3), encoded by SKY_RS04035. Rhea 13560; KEGG R00497; MetaNetX MNXR100450.
- 2 Reduced glutathione + Nicotinamide adenine dinucleotide phosphate <=> Oxidized glutathione + proton + Nicotinamide adenine dinucleotide phosphate - reduced in the cytosol. glutathione disulfide reductase (EC 1.8.1.7), encoded by SKY_RS12900. MetaNetX MNXR2826.

Genes: SKY_RS10165, SKY_RS06505, SKY_RS12480, SKY_RS04035, SKY_RS12900